Cardiolipin Biosynthesis CL(i-12:0/a-25:0/a-25:0/i-18:0)[rac] (SMP0426161)

Organism: Mus musculus
Category: Metabolite Pathway / Metabolic

Reactions among these elements
1. Dihydroxyacetone phosphate + NADH => Glycerol 3-phosphate + NAD; catalyst: Glycerol-3-phosphate dehydrogenase [NAD(+)], cytoplasmic (Gpd1)
2. Isododecanoyl-CoA + Glycerol 3-phosphate => Coenzyme A + LysoPA(i-12:0/0:0); catalyst: Glycerol-3-phosphate acyltransferase
3. LysoPA(i-12:0/0:0) + Anteisopentacosanoyl-CoA => PA(i-12:0/a-25:0) + Coenzyme A; catalyst: 1-Acyl-sn-glycerol-3-phosphate acyltransferase epsilon
4. Cytidine triphosphate + PA(i-12:0/a-25:0) => Pyrophosphate + CDP-DG(i-12:0/a-25:0); catalyst: Phosphatidate cytidylyltransferase 2
5. CDP-DG(i-12:0/a-25:0) + Glycerol 3-phosphate => PGP(i-12:0/a-25:0) + Cytidine monophosphate; catalyst: CDP-diacylglycerol--glycerol-3-phosphate 3-phosphatidyltransferase, mitochondrial

Proteins
Glycerol-3-phosphate dehydrogenase [NAD(+)], cytoplasmic (Gpd1, P13707); Glycerol-3-phosphate dehydrogenase [NAD(+)], cytoplasmic (Gpd1, Q5DTS5); 1-Acyl-sn-glycerol-3-phosphate acyltransferase epsilon (Agpat5, Q9D1E8); 1-acyl-sn-glycerol-3-phosphate acyltransferase epsilon (Agpat5, Q8CGN6); Phosphatidate cytidylyltransferase 2 (Cds2, Q99L43); Phosphatidate cytidylyltransferase 2 (Cds2, Q6NSU1); CDP-diacylglycerol--glycerol-3-phosphate 3-phosphatidyltransferase, mitochondrial (Pgs1, Q8BHF7); CDP-diacylglycerol--glycerol-3-phosphate 3-phosphatidyltransferase, mitochondrial (Pgs1, Q8R4R7); Phosphatidylglycerophosphatase and protein-tyrosine phosphatase 1 (Ptpmt1, Q66GT5); Phosphatidylglycerophosphatase and protein-tyrosine phosphatase 1 (Ptpmt1, Q9D622); Glycerol-3-phosphate acyltransferase; Cardiolipin synthase

Genes in the diagram
Gpam, Crls1

Metabolites
Anteisopentacosanoyl-CoA; CDP-DG(a-25:0/i-18:0); CDP-DG(i-12:0/a-25:0); Coenzyme A; Cytidine monophosphate; Cytidine triphosphate; Dihydroxyacetone phosphate; Glycerol 3-phosphate; Hydrogen Ion; Isododecanoyl-CoA; LysoPA(i-12:0/0:0); NAD; NADH; PA(i-12:0/a-25:0); PG(16:0/16:0); PGP(i-12:0/a-25:0); Phosphate; Pyrophosphate; Water

Summary
Cardiolipin (CL) is an important component of the inner mitochondrial membrane where it constitutes about 20% of the total lipid composition. It is essential for the optimal function of numerous enzymes that are involved in mitochondrial energy metabolism (Wikipedia). Cardiolipin biosynthesis occurs mainly in the mitochondria, but there also exists an alternative synthesis route for CDP-diacylglycerol that takes place in the endoplasmic reticulum. This second route may supplement this pathway. All membrane-localized enzymes are coloured dark green in the image. First, dihydroxyacetone phosphate (or glycerone phosphate) from glycolysis is used by the cytosolic enzyme glycerol-3-phosphate dehydrogenase [NAD(+)] to synthesize sn-glycerol 3-phosphate. Second, the mitochondrial outer membrane enzyme glycerol-3-phosphate acyltransferase esterifies an acyl-group to the sn-1 position of sn-glycerol 3-phosphate to form 1-acyl-sn-glycerol 3-phosphate (lysophosphatidic acid or LPA). Third, the enzyme 1-acyl-sn-glycerol-3-phosphate acyltransferase converts LPA into phosphatidic acid (PA or 1,2-diacyl-sn-glycerol 3-phosphate) by esterifying an acyl-group to the sn-2 position of the glycerol backbone. PA is then transferred to the inner mitochondrial membrane to continue cardiolipin synthesis. Fourth, magnesium-dependent phosphatidate cytidylyltransferase catalyzes the conversion of PA into CDP-diacylglycerol. Fifth, CDP-diacylglycerol--glycerol-3-phosphate 3-phosphatidyltransferase synthesizes phosphatidylglycerophosphate (PGP). Sixth, phosphatidylglycerophosphatase and protein-tyrosine phosphatase dephosphorylates PGP to form phosphatidylglycerol (PG). Last, cardiolipin synthase catalyzes the synthesis of cardiolipin by transferring a phosphatidyl group from a second CDP-diacylglycerol to PG. It requires a divalent metal cation cofactor.

References
PMID 3027100, PMID 3755721, PMID 3015943, PMID 1721057, PMID 16682971, PMID 16141072